gapseq_com (YunliEricHsieh/IMIC): Reactions with no subsystem (part 46 of 102)
Organism: an organism or community that the file does not name
28846 reactions and 7829 genes.

- MNXM168 + MNXM1104453 -> MNXM1 + MNXM11 + MNXM728294 in the cytosol_6. MNXR190607_c6, encoded by HLX48_RS09705 or HLX48_RS11875 or HLX48_RS12415.
- MNXM11 + MNXM1107898 -> MNXM1 + MNXM9 + MNXM1106095 in the cytosol_6. MNXR107297_c6, encoded by HLX48_RS05920.
- H2O + MNXM1106095 -> MNXM9 + MNXM1107898 in the cytosol_6. MNXR147046_c6, encoded by HLX48_RS10100.
- MNXM37 + MNXM1107898 -> MNXM741173 + MNXM1104065 in the cytosol_6. MNXR144996_c6, encoded by HLX48_RS00165 or HLX48_RS06545.
- H2O + MNXM1104065 -> MNXM729302 + MNXM1107898 in the cytosol_6. MNXR115917_c6, encoded by HLX48_RS05920.
- MNXM1107898 + MNXM739946 -> MNXM186 + MNXM258 in the cytosol_6. MNXR106812_c6, encoded by HLX48_RS04040.
- MNXM736417 + MNXM186 -> MNXM460 + MNXM739946 in the cytosol_6. MNXR106991_c6, no gene assigned.
- MNXM3 + MNXM460 -> MNXM1 + MNXM40333 + MNXM77 in the cytosol_6. MNXR97361_c6, encoded by HLX48_RS06375 or HLX48_RS06375.
- MNXM1 + MNXM1106093 -> MNXM1104266 + MNXM13 in the cytosol_6. MNXR188377_c6, encoded by HLX48_RS05000.
- H2O + MNXM1104266 + MNXM46 -> MNXM1 + MNXM727276 + MNXM1107753 in the cytosol_6. MNXR190844_c6, encoded by HLX48_RS01120.
- MNXM1107753 -> MNXM89661 in the cytosol_6. MNXR191571_c6, encoded by HLX48_RS04635 or HLX48_RS09975 or HLX48_RS14840.
- MNXM5 + MNXM89661 -> MNXM738702 + MNXM13 + MNXM20 in the cytosol_6. MNXR191121_c6, encoded by HLX48_RS04265.
- MNXM1 + MNXM1104266 + MNXM13 + 2 MNXM169 -> MNXM727276 + MNXM23 + 2 MNXM178 in the cytosol_6. MNXR135089_c6, encoded by HLX48_RS05685 and HLX48_RS08515.
- MNXM727276 + MNXM159 + 2 MNXM178 -> MNXM1 + MNXM13 + MNXM1106156 + 2 MNXM169 in the cytosol_6. MNXR189515_c6, encoded by HLX48_RS13985.
- MNXM9 + MNXM1106156 -> MNXM727276 + MNXM1499 in the cytosol_6. MNXR188623_c6, encoded by HLX48_RS02610 or HLX48_RS11880.
- MNXM727276 + MNXM1499 -> MNXM9 + MNXM1106156 in the cytosol_6. MNXR188623_c6_r, encoded by HLX48_RS12500.
- MNXM1104266 + MNXM1106156 -> MNXM727276 + MNXM1104585 in the cytosol_6. MNXR190496_c6, encoded by HLX48_RS05975.
- MNXM727276 + MNXM1104585 -> MNXM1104266 + MNXM1106156 in the cytosol_6. MNXR190496_c6_r, encoded by HLX48_RS06375 or HLX48_RS12085.
- H2O + MNXM1104266 + MNXM69 -> MNXM1 + MNXM727276 + MNXM1107192 in the cytosol_6. MNXR188337_c6, encoded by HLX48_RS05045.
- MNXM8 + MNXM1107192 -> MNXM10 + MNXM13 + MNXM23 in the cytosol_6. MNXR101446_c6, encoded by HLX48_RS01130 or HLX48_RS01630 or HLX48_RS01780 or HLX48_RS04010 or HLX48_RS04220 or HLX48_RS04805 or HLX48_RS08190 or HLX48_RS15025.
- MNXM3 + MNXM10 -> MNXM1 + MNXM40333 + MNXM738702 in the cytosol_6. MNXR106390_c6, no gene assigned.
- MNXM1 + MNXM1093495 -> MNXM13 + MNXM20 in the cytosol_6. MNXR105305_c6, encoded by HLX48_RS11120.
- H2O + MNXM3 + MNXM13 + MNXM1105983 -> 2 MNXM1 + MNXM9 + MNXM40333 + MNXM737371 in the cytosol_6. MNXR136160_c6, encoded by HLX48_RS03455.
- MNXM1 + MNXM20 -> MNXM13 + MNXM172 in the cytosol_6. MNXR102243_c6, encoded by HLX48_RS11120.
- H2O + MNXM3 + MNXM13 + MNXM117 -> 2 MNXM1 + MNXM9 + MNXM40333 + MNXM1122 in the cytosol_6. MNXR124092_c6, encoded by HLX48_RS07650 and HLX48_RS07655.
- 2 MNXM1 + MNXM735438 + MNXM291 -> 2 MNXM13 + MNXM732620 in the cytosol_6. MNXR106446_c6, encoded by HLX48_RS02515.
- MNXM1 + MNXM13 + 2 MNXM169 -> MNXM39 + 2 MNXM178 in the cytosol_6. rxn90070_c6, no gene assigned.
- 2 MNXM10 + MNXM1104270 + 2 MNXM178 -> 2 MNXM8 + MNXM1104300 + 2 MNXM169 in the cytosol_6. rxn90001_c6, encoded by HLX48_RS09380.
- MNXM1104266 + MNXM1104300 -> MNXM727276 + MNXM1104699 in the cytosol_6. MNXR152737_c6, encoded by HLX48_RS12440.
- MNXM1 + MNXM738702 + MNXM1104699 -> MNXM5 + MNXM4929 in the cytosol_6. MNXR188804_c6, encoded by HLX48_RS06915.
- MNXM5 + MNXM4929 -> MNXM1 + MNXM738702 + MNXM1104699 in the cytosol_6. MNXR188804_c6_r, no gene assigned.
- MNXM727276 + MNXM1104699 -> MNXM1104266 + MNXM1104300 in the cytosol_6. MNXR152737_c6_r, encoded by HLX48_RS01130 or HLX48_RS01630 or HLX48_RS01780 or HLX48_RS04010 or HLX48_RS04220 or HLX48_RS04615 or HLX48_RS04805 or HLX48_RS08190 or HLX48_RS08755 or HLX48_RS08905 or HLX48_RS12920.
- MNXM1104266 + MNXM737787 -> MNXM727276 + MNXM418 in the cytosol_6. MNXR188826_c6, encoded by HLX48_RS03985 or HLX48_RS05015 or HLX48_RS06020 or HLX48_RS06730 or HLX48_RS08750 or HLX48_RS09450 or HLX48_RS13100.
- MNXM418 + MNXM124865 -> MNXM26 + MNXM738068 in the cytosol_6. MNXR97007_c6, no gene assigned.
- MNXM3 + MNXM727276 + MNXM26 -> MNXM9 + MNXM40333 + MNXM1104266 in the cytosol_6. MNXR106436_c6, encoded by HLX48_RS13130.
- MNXM3 + MNXM1104266 + MNXM60 -> MNXM1 + MNXM9 + MNXM40333 + MNXM1106093 in the cytosol_6. MNXR190515_c6, encoded by HLX48_RS07115.
- MNXM1106093 + MNXM740696 -> MNXM727276 + MNXM731940 in the cytosol_6. MNXR145557_c6, encoded by HLX48_RS13940.
- MNXM727276 + MNXM8 + MNXM23 -> MNXM1104266 + MNXM10 + MNXM13 in the cytosol_6. MNXR188625_c6, encoded by HLX48_RS05760 or HLX48_RS06675.
- MNXM1 + MNXM10 + MNXM77 -> MNXM8 + MNXM66 in the cytosol_6. MNXR99876_c6, encoded by HLX48_RS04830 or HLX48_RS07895.
- MNXM66 + MNXM12236 -> MNXM77 + MNXM89812 in the cytosol_6. MNXR135017_c6, encoded by HLX48_RS03125.
- MNXM1 + MNXM738702 + MNXM77 -> MNXM5 + MNXM66 in the cytosol_6. MNXR99877_c6, encoded by HLX48_RS02320.
- H2O + MNXM5 -> MNXM9 + MNXM8 in the cytosol_6. MNXR101798_c6, encoded by HLX48_RS05045.
- MNXM8 + MNXM552 + MNXM811 -> MNXM11 + MNXM10 + MNXM13 + MNXM2178 in the cytosol_6. MNXR155802_c6_r, encoded by HLX48_RS09895.
- 2 MNXM1 + MNXM10 + MNXM144 -> H2O + MNXM8 + MNXM736082 in the cytosol_6. MNXR152952_c6, no gene assigned.
- H2O + MNXM8 + MNXM736082 -> 2 MNXM1 + MNXM10 + MNXM144 in the cytosol_6. MNXR152952_c6_r, encoded by HLX48_RS02275 or HLX48_RS03805.
- MNXM1 + MNXM10 + MNXM1104270 -> MNXM8 + MNXM1104300 in the cytosol_6. MNXR152811_c6, encoded by HLX48_RS12440.
- MNXM26 + MNXM1104300 -> MNXM1104266 + MNXM458 in the cytosol_6. MNXR147175_c6, encoded by HLX48_RS04040.
- MNXM1104266 + MNXM1094052 -> MNXM26 + MNXM1106156 in the cytosol_6. MNXR106755_c6, encoded by HLX48_RS00225.
- H2O + MNXM46 + MNXM1106156 -> MNXM1 + MNXM727276 + MNXM1108543 in the cytosol_6. MNXR191988_c6, encoded by HLX48_RS05785 and (HLX48_RS05790 or HLX48_RS09865).
- MNXM1108543 -> H2O + MNXM1792 in the cytosol_6. MNXR191986_c6, encoded by HLX48_RS06850.
- H2O + MNXM1792 -> MNXM1108543 in the cytosol_6. MNXR191986_c6_r, encoded by HLX48_RS04985.
- MNXM1108543 -> MNXM23 + MNXM25 in the cytosol_6. MNXR145550_c6, no gene assigned.
- H2O + MNXM3 + MNXM23 -> 3 MNXM1 + MNXM9 + MNXM728294 + MNXM73 in the cytosol_6. MNXR103140_c6, encoded by HLX48_RS00945 or HLX48_RS03435 or HLX48_RS06505.
- 2 MNXM1 + 2 MNXM1107908 -> MNXM732620 + MNXM735438 in the cytosol_6. MNXR191197_c6, no gene assigned.
- 2 MNXM732620 -> 2 H2O + MNXM735438 in the cytosol_6. MNXR96455_c6, encoded by HLX48_RS06955.
- MNXM735438 + 2 MNXM9868 -> 2 MNXM1 + 2 MNXM107 + 2 MNXM398 in the cytosol_6. MNXR102013_c6, encoded by HLX48_RS00695 or HLX48_RS12495.
- 2 MNXM1 + MNXM107 + MNXM5156 -> H2O + MNXM1107903 + MNXM5155 in the cytosol_6. MNXR191216_c6, encoded by HLX48_RS06930.
- 2 MNXM1 + MNXM107 + MNXM734754 -> H2O + MNXM1107903 + MNXM731170 in the cytosol_6. MNXR135075_c6, encoded by (HLX48_RS01665 or HLX48_RS11495) and HLX48_RS01840 and HLX48_RS01845 and HLX48_RS01850 and HLX48_RS07270.
- 2 MNXM1 + MNXM107 + MNXM731962 -> H2O + MNXM731953 + MNXM1107903 in the cytosol_6. rxn90093_c6, no gene assigned.
- 2 MNXM731953 + MNXM731834 -> 2 MNXM1 + MNXM23 + 2 MNXM731962 in the cytosol_6. MNXR151787_c6, encoded by HLX48_RS00945 or HLX48_RS03435 or HLX48_RS06505.
- MNXM1 + MNXM3 + MNXM1101285 -> MNXM40333 + MNXM1103285 in the cytosol_6. MNXR188119_c6, encoded by HLX48_RS02840.
- MNXM3 + MNXM1103285 -> MNXM40333 + MNXM1103553 in the cytosol_6. MNXR190718_c6, encoded by HLX48_RS06930.
- H2O + MNXM1103553 -> MNXM1 + MNXM9 + MNXM1103285 in the cytosol_6. MNXR188537_c6, encoded by HLX48_RS09855.
- MNXM1103285 + MNXM741334 -> H2O + MNXM436 + MNXM729079 in the cytosol_6. MNXR146323_c6, encoded by HLX48_RS06010 or HLX48_RS12135.
- MNXM3 + MNXM436 -> MNXM40333 + MNXM344 in the cytosol_6. MNXR96118_c6, encoded by HLX48_RS04830.
- H2O + MNXM344 -> 2 MNXM1 + MNXM11 + MNXM736654 in the cytosol_6. MNXR145803_c6, encoded by HLX48_RS09065.
- MNXM1 + MNXM11 + MNXM1103365 -> MNXM1104453 + MNXM736127 in the cytosol_6. MNXR152886_c6, encoded by HLX48_RS00390 or HLX48_RS13175.
- MNXM3 + MNXM1104453 -> MNXM1 + MNXM11 + MNXM728134 in the cytosol_6. MNXR153057_c6, no gene assigned.
- MNXM11 + MNXM8 -> MNXM3 + MNXM355 in the cytosol_6. MNXR95841_c6_r, encoded by HLX48_RS06730.
- MNXM3 + MNXM355 -> MNXM11 + MNXM8 in the cytosol_6. MNXR95841_c6, encoded by HLX48_RS00210.
- MNXM11 + MNXM1105937 -> MNXM3 + MNXM1105928 in the cytosol_6. MNXR192639_c6_r, encoded by HLX48_RS09010.
- 2 MNXM1 + MNXM727276 + MNXM23 + MNXM1105928 -> MNXM1104266 + MNXM13 + MNXM1107623 in the cytosol_6. MNXR192605_c6, encoded by HLX48_RS02180 and HLX48_RS02190.
- H2O + MNXM1104266 + MNXM732866 -> MNXM1 + MNXM727276 + MNXM730929 in the cytosol_6. MNXR188277_c6, encoded by HLX48_RS09480.
- MNXM1 + MNXM529 -> MNXM13 + MNXM1106164 in the cytosol_6. MNXR190874_c6, encoded by HLX48_RS02645.
- MNXM1106164 -> MNXM1865 in the cytosol_6. MNXR101254_c6, encoded by HLX48_RS15100.
- MNXM1865 -> MNXM1106164 in the cytosol_6. MNXR101254_c6_r, encoded by HLX48_RS11120.
- MNXM1 + MNXM1106164 -> MNXM13 + MNXM943 in the cytosol_6. MNXR188327_c6, encoded by HLX48_RS00695 or HLX48_RS12495.
- MNXM40333 + MNXM13 + MNXM73 -> MNXM3 + MNXM46 in the cytosol_6. MNXR103099_c6_r, encoded by HLX48_RS07955.
- MNXM1104679 + MNXM1446 + MNXM3 -> MNXM1 + MNXM9 + MNXM40333 + MNXM732166 in the cytosol_6. MNXR146695_c6, encoded by HLX48_RS02680.
- MNXM1 + MNXM1108206 -> MNXM13 + MNXM144 in the cytosol_6. MNXR96077_c6, encoded by HLX48_RS06835 and HLX48_RS12540 and HLX48_RS12545.
- MNXM13 + MNXM2328 -> MNXM1 + MNXM2588 in the cytosol_6. MNXR109366_c6_r, no gene assigned.
- MNXM1 + MNXM3 + MNXM1103302 -> MNXM40333 + MNXM1102191 in the cytosol_6. MNXR190870_c6, encoded by HLX48_RS01290.
- MNXM3 + MNXM1102191 -> MNXM40333 + MNXM1103718 in the cytosol_6. MNXR188503_c6, encoded by HLX48_RS02840 or HLX48_RS11865.
- H2O + MNXM1 + MNXM1103718 -> MNXM729302 + MNXM1101474 in the cytosol_6. MNXR190283_c6, encoded by HLX48_RS01910 or HLX48_RS12750 or HLX48_RS14020.
- H2O + MNXM1101474 -> MNXM1 + MNXM9 + MNXM1102128 in the cytosol_6. MNXR188499_c6, encoded by HLX48_RS02640.
- MNXM3 + MNXM1102128 -> MNXM40333 + MNXM1101474 in the cytosol_6. MNXR188501_c6, encoded by HLX48_RS01845 and HLX48_RS01850 and HLX48_RS07270 and HLX48_RS09890.
- MNXM1101474 + MNXM729920 -> MNXM11 + MNXM1104529 in the cytosol_6. MNXR146658_c6, encoded by HLX48_RS10345.
- MNXM732761 + MNXM1104529 -> MNXM1 + MNXM1102128 + MNXM739668 in the cytosol_6. MNXR151858_c6_r, encoded by HLX48_RS04810.
- MNXM1102128 + MNXM741334 -> H2O + MNXM572 + MNXM729079 in the cytosol_6. MNXR146335_c6, encoded by HLX48_RS09500.
- MNXM3 + MNXM572 -> MNXM40333 + MNXM452 in the cytosol_6. MNXR101938_c6, encoded by HLX48_RS09195.
- MNXM40333 + MNXM741334 -> H2O + MNXM735047 + MNXM729079 in the cytosol_6. MNXR146317_c6, encoded by HLX48_RS07020 or HLX48_RS09700 or HLX48_RS12780.
- MNXM1 + MNXM738702 + MNXM729079 -> MNXM5 + MNXM741334 in the cytosol_6. MNXR146530_c6, encoded by HLX48_RS00875 or HLX48_RS02405 or HLX48_RS04335 or HLX48_RS05570 or HLX48_RS14625.
- MNXM5 + MNXM39 -> MNXM738702 + MNXM13 in the cytosol_6. MNXR106403_c6, encoded by HLX48_RS13130.
- MNXM13 + MNXM740461 -> MNXM1 + MNXM29 + MNXM741253 in the cytosol_6. MNXR144963_c6_r, encoded by HLX48_RS03275.
- MNXM1 + MNXM739527 -> MNXM13 + MNXM328 in the cytosol_6. MNXR95940_c6, encoded by HLX48_RS09065.
- MNXM10 + MNXM13 + MNXM4986 -> MNXM8 + MNXM6798 in the cytosol_6. MNXR111690_c6_r, encoded by HLX48_RS05345 or HLX48_RS12275.
- MNXM8 + MNXM6798 -> MNXM10 + MNXM13 + MNXM4986 in the cytosol_6. MNXR111690_c6, encoded by HLX48_RS00380.
- 2 MNXM1 + MNXM10 + MNXM1105060 -> MNXM8 + MNXM114 in the cytosol_6. MNXR102303_c6, encoded by HLX48_RS06910.
- MNXM114 -> MNXM162989 in the cytosol_6. MNXR106886_c6, encoded by HLX48_RS04070.
- MNXM735438 + MNXM162989 -> MNXM1 + MNXM732620 + MNXM957 in the cytosol_6. MNXR107807_c6, encoded by HLX48_RS05755 and HLX48_RS09160 and HLX48_RS12075.
- MNXM1 + MNXM256 + MNXM20 -> MNXM13 + MNXM3480 in the cytosol_6. MNXR105310_c6, encoded by HLX48_RS01130 or HLX48_RS01630 or HLX48_RS01780 or HLX48_RS04010 or HLX48_RS04220 or HLX48_RS04805 or HLX48_RS08190 or HLX48_RS15025.
- MNXM10 + MNXM13 + MNXM4363 -> MNXM8 + MNXM739487 in the cytosol_6. MNXR111691_c6_r, encoded by HLX48_RS05345 or HLX48_RS05660 or HLX48_RS05730.
- MNXM8 + MNXM739487 -> MNXM10 + MNXM13 + MNXM4363 in the cytosol_6. MNXR111691_c6, encoded by HLX48_RS00390 or HLX48_RS13175.
- MNXM1 + MNXM10 + MNXM475 -> MNXM8 + MNXM732052 in the cytosol_6. MNXR100682_c6, encoded by HLX48_RS10810.
- MNXM8 + MNXM732052 -> MNXM1 + MNXM10 + MNXM392 in the cytosol_6. MNXR100325_c6, encoded by HLX48_RS10810.
- MNXM1 + MNXM10 + MNXM361 -> MNXM8 + MNXM353 in the cytosol_6. MNXR100735_c6, encoded by HLX48_RS00695 or HLX48_RS12495.
- MNXM3 + MNXM353 -> MNXM1 + MNXM40333 + MNXM1334 in the cytosol_6. MNXR100737_c6, encoded by HLX48_RS09980 or HLX48_RS14845.
- H2O + MNXM1334 -> MNXM9 + MNXM142 in the cytosol_6. MNXR104846_c6, encoded by HLX48_RS02630.
- MNXM142 -> MNXM29 + MNXM75 in the cytosol_6. MNXR104833_c6, no gene assigned.
- H2O + MNXM29 + MNXM735438 -> MNXM732620 + MNXM69 + MNXM729302 in the cytosol_6. MNXR100352_c6, encoded by HLX48_RS00690 or HLX48_RS02525.
- MNXM69 + MNXM1105732 -> MNXM29 + MNXM23 in the cytosol_6. MNXR95618_c6, encoded by HLX48_RS06970.
- MNXM9 + MNXM3 + MNXM23 -> 2 MNXM1 + MNXM11 + MNXM728294 + MNXM73 in the cytosol_6. MNXR103107_c6, encoded by HLX48_RS10580.
- MNXM11 + MNXM1104529 -> MNXM1101474 + MNXM729920 in the cytosol_6. MNXR146658_c6_r, encoded by HLX48_RS03985 or HLX48_RS05015 or HLX48_RS06020 or HLX48_RS06730 or HLX48_RS08750 or HLX48_RS09450 or HLX48_RS13100.
- MNXM3 + MNXM729302 + MNXM1101474 -> 2 MNXM1 + MNXM9 + MNXM40333 + MNXM1103718 in the cytosol_6. MNXR190281_c6, encoded by HLX48_RS01300.
- H2O + MNXM1103718 -> MNXM1 + MNXM9 + MNXM1102191 in the cytosol_6. MNXR188539_c6, encoded by HLX48_RS11865.
- MNXM1102191 + MNXM741334 -> H2O + MNXM411 + MNXM729079 in the cytosol_6. MNXR146329_c6, encoded by HLX48_RS02840 or HLX48_RS11865.
- MNXM3 + MNXM411 -> MNXM40333 + MNXM360 in the cytosol_6. MNXR101939_c6, encoded by HLX48_RS01130 or HLX48_RS01630 or HLX48_RS01780 or HLX48_RS04010 or HLX48_RS04220 or HLX48_RS04615 or HLX48_RS04805 or HLX48_RS08190 or HLX48_RS08755 or HLX48_RS08905 or HLX48_RS12920 or HLX48_RS15025.
- H2O + MNXM1 + MNXM360 -> MNXM729302 + MNXM452 in the cytosol_6. MNXR155694_c6, encoded by HLX48_RS03945 or HLX48_RS13845 or HLX48_RS14325.
- H2O + MNXM452 -> 2 MNXM1 + MNXM11 + MNXM234 in the cytosol_6. MNXR97822_c6, encoded by HLX48_RS11210.
- MNXM11 + MNXM1103086 -> MNXM3 + MNXM58 in the cytosol_6. MNXR188820_c6_r, encoded by HLX48_RS01480 or HLX48_RS04125.
- H2O + MNXM3 -> MNXM1 + MNXM9 + MNXM40333 in the cytosol_6. MNXR153054_c6, encoded by HLX48_RS13940.
- MNXM1 + MNXM696 -> H2O + MNXM13 + MNXM741664 in the cytosol_6. MNXR95958_c6, no gene assigned.
- MNXM10 + MNXM13 + MNXM4363 -> MNXM8 + MNXM6879 in the cytosol_6. MNXR111692_c6_r, encoded by HLX48_RS05345.
- MNXM8 + MNXM6879 -> MNXM10 + MNXM13 + MNXM4363 in the cytosol_6. MNXR111692_c6, encoded by HLX48_RS00390 or HLX48_RS13175.
- MNXM1 + MNXM10 + MNXM730235 -> MNXM8 + MNXM1106144 in the cytosol_6. MNXR152292_c6, encoded by HLX48_RS07995 or HLX48_RS08000.
- MNXM8 + MNXM1106144 -> MNXM1 + MNXM10 + MNXM730235 in the cytosol_6. MNXR152292_c6_r, encoded by HLX48_RS06920.
- MNXM10 + MNXM1218 -> MNXM8 + MNXM734080 in the cytosol_6. MNXR107282_c6, encoded by HLX48_RS02515.
- MNXM734080 -> H2O + MNXM649 in the cytosol_6. MNXR97898_c6, encoded by HLX48_RS00405 or HLX48_RS02515.
- MNXM649 -> MNXM23 + MNXM739946 in the cytosol_6. MNXR153444_c6, encoded by HLX48_RS11245.
- MNXM23 + MNXM1107904 -> MNXM46 + MNXM1106156 in the cytosol_6. MNXR106756_c6, encoded by HLX48_RS00945.
- MNXM3 + MNXM60 + MNXM1106156 -> MNXM1 + MNXM9 + MNXM40333 + MNXM1107904 in the cytosol_6. MNXR188686_c6, encoded by HLX48_RS03045.
- MNXM1 + MNXM1107904 -> MNXM13 + MNXM1106156 in the cytosol_6. MNXR191992_c6, encoded by HLX48_RS11410.
- MNXM1106156 + MNXM1104082 -> MNXM727276 + MNXM1104105 in the cytosol_6. MNXR146395_c6, encoded by HLX48_RS00845 and HLX48_RS00850.
- MNXM727276 + MNXM1104105 -> MNXM1106156 + MNXM1104082 in the cytosol_6. MNXR146395_c6_r, encoded by HLX48_RS00935 or HLX48_RS05240 or HLX48_RS05680 or HLX48_RS08870 or HLX48_RS11690 or HLX48_RS12455.
- MNXM1106156 + MNXM1104495 -> MNXM727276 + MNXM726584 in the cytosol_6. MNXR189183_c6, encoded by HLX48_RS04265.
- MNXM727276 + MNXM726584 -> MNXM1106156 + MNXM1104495 in the cytosol_6. MNXR189183_c6_r, encoded by HLX48_RS04890.
- MNXM25 + MNXM1106156 -> MNXM1104774 + MNXM1094052 in the cytosol_6. MNXR188690_c6, encoded by HLX48_RS09505 and HLX48_RS09510.
- MNXM3 + MNXM727276 + MNXM1094052 -> MNXM9 + MNXM40333 + MNXM1106156 in the cytosol_6. MNXR190517_c6, encoded by HLX48_RS04160.
- MNXM1106156 + MNXM1103837 -> MNXM727276 + MNXM1104147 in the cytosol_6. MNXR188833_c6, encoded by HLX48_RS02900.
- MNXM727276 + MNXM1104147 -> MNXM1106156 + MNXM726654 in the cytosol_6. MNXR134477_c6, encoded by HLX48_RS01130 or HLX48_RS01630 or HLX48_RS01780 or HLX48_RS04010 or HLX48_RS04220 or HLX48_RS04615 or HLX48_RS04805 or HLX48_RS08190 or HLX48_RS08755.
- MNXM9 + MNXM40333 + MNXM1106156 -> MNXM3 + MNXM727276 + MNXM1094052 in the cytosol_6. MNXR190517_c6_r, encoded by HLX48_RS12410.
- MNXM3 + MNXM727276 + MNXM1094052 -> MNXM1 + MNXM11 + MNXM728294 + MNXM1106156 in the cytosol_6. MNXR190519_c6, encoded by HLX48_RS12500.
- MNXM26 + MNXM1106156 -> MNXM1104266 + MNXM1094052 in the cytosol_6. MNXR106755_c6_r, encoded by HLX48_RS10715.
- MNXM3 + MNXM1094052 -> MNXM11 + MNXM1103578 in the cytosol_6. MNXR189111_c6, encoded by HLX48_RS00270.
- MNXM727276 + MNXM1103578 -> MNXM1 + MNXM728294 + MNXM1106156 in the cytosol_6. MNXR189036_c6, encoded by HLX48_RS04040.
- MNXM46 + MNXM1106156 -> MNXM23 + MNXM1107904 in the cytosol_6. MNXR106756_c6_r, encoded by HLX48_RS02305 or HLX48_RS14655.
- MNXM1107904 -> MNXM738783 in the cytosol_6. MNXR101657_c6_r, encoded by HLX48_RS10810.
- MNXM738783 -> MNXM1104774 in the cytosol_6. MNXR188435_c6, encoded by HLX48_RS00265.
- MNXM739527 + MNXM1104774 -> MNXM1 + MNXM727276 + MNXM1756 in the cytosol_6. MNXR190716_c6, encoded by HLX48_RS01130 or HLX48_RS01630 or HLX48_RS01780 or HLX48_RS04010 or HLX48_RS04220 or HLX48_RS04615 or HLX48_RS04805 or HLX48_RS08190 or HLX48_RS08755 or HLX48_RS08905 or HLX48_RS12920.
- 2 H2O + 2 MNXM1 + MNXM1756 -> MNXM13 + 2 MNXM729302 + MNXM1152 in the cytosol_6. MNXR104239_c6, encoded by HLX48_RS03805.
- MNXM20 + MNXM1152 -> MNXM741173 + MNXM1763 in the cytosol_6. MNXR104477_c6, encoded by HLX48_RS13860.
- H2O + MNXM8 + MNXM1763 -> 2 MNXM1 + MNXM10 + MNXM1757 in the cytosol_6. MNXR104368_c6, encoded by HLX48_RS10240.
- MNXM1 + MNXM10 + MNXM821 -> MNXM8 + MNXM6396 in the cytosol_6. MNXR95727_c6, encoded by HLX48_RS00630 or HLX48_RS05845 or HLX48_RS06290 or HLX48_RS07620 or HLX48_RS14355 or HLX48_RS14890.
- MNXM8 + MNXM6396 -> MNXM1 + MNXM10 + MNXM821 in the cytosol_6. MNXR95727_c6_r, encoded by HLX48_RS02275.
- MNXM1 + MNXM10 + MNXM1103496 -> MNXM8 + MNXM716 in the cytosol_6. MNXR107871_c6, encoded by HLX48_RS02415 and HLX48_RS05685.
- MNXM8 + 2 MNXM741173 -> MNXM1 + MNXM10 + MNXM20 + MNXM37 in the cytosol_6. MNXR100289_c6, encoded by HLX48_RS01175.
- MNXM1 + MNXM10 + MNXM1104649 -> MNXM8 + MNXM1105985 in the cytosol_6. MNXR126204_c6, encoded by HLX48_RS04480.
- MNXM735438 + 2 MNXM1105985 -> 2 H2O + 2 MNXM1104649 in the cytosol_6. MNXR190541_c6, encoded by HLX48_RS04830.
- H2O + MNXM1 + MNXM1104649 -> MNXM10007 in the cytosol_6. MNXR125514_c6, encoded by (HLX48_RS03605 or HLX48_RS03620 or HLX48_RS06045 or HLX48_RS07210 or HLX48_RS09040) and HLX48_RS06055 and HLX48_RS09030 and HLX48_RS13940 and HLX48_RS13945.
- MNXM8 + MNXM10007 -> 2 MNXM1 + MNXM10 + MNXM1104585 in the cytosol_6. MNXR124968_c6, encoded by HLX48_RS00155.
- MNXM1 + MNXM10 + MNXM731472 -> MNXM8 + MNXM1107410 in the cytosol_6. MNXR152340_c6, encoded by HLX48_RS01295.
- MNXM3 + MNXM1105732 + MNXM1107410 -> MNXM1 + MNXM9 + MNXM40333 + MNXM732162 in the cytosol_6. MNXR152000_c6, encoded by HLX48_RS03480 and HLX48_RS09265.
- 3 MNXM1 + 3 MNXM738702 + MNXM726339 -> 3 H2O + 3 MNXM5 + MNXM124865 in the cytosol_6. MNXR104650_c6, encoded by HLX48_RS01375 and HLX48_RS02190.
- MNXM739517 + MNXM124865 -> MNXM123 + MNXM26 in the cytosol_6. MNXR152924_c6, encoded by HLX48_RS02175.
- MNXM123 + MNXM1104393 -> MNXM738804 + MNXM1103936 in the cytosol_6. MNXR145582_c6, no gene assigned.
- MNXM8 + MNXM1103936 -> MNXM1 + MNXM10 + MNXM281 in the cytosol_6. MNXR190916_c6, encoded by HLX48_RS05785 and (HLX48_RS05790 or HLX48_RS09865).
- MNXM1 + MNXM10 + MNXM1370 -> H2O + MNXM8 + MNXM736332 in the cytosol_6. MNXR108139_c6, no gene assigned.
- MNXM8 + 2 MNXM490899 -> MNXM1 + MNXM10 + MNXM729383 in the cytosol_6. MNXR100097_c6, encoded by HLX48_RS11120.
- MNXM1 + MNXM10 + MNXM1137652 -> H2O + MNXM8 + MNXM480 in the cytosol_6. MNXR134417_c6, encoded by HLX48_RS00090.
- H2O + MNXM1104774 + MNXM480 -> MNXM727276 + MNXM1563 in the cytosol_6. MNXR188900_c6, encoded by HLX48_RS10445.
- MNXM741173 + MNXM1563 -> MNXM20 + MNXM729177 in the cytosol_6. MNXR104301_c6_r, no gene assigned.
- MNXM20 + MNXM1105732 -> MNXM23 + MNXM741173 in the cytosol_6. MNXR95698_c6, encoded by HLX48_RS04080.
- MNXM23 + MNXM199 -> MNXM1105732 + MNXM732866 in the cytosol_6. MNXR105217_c6, encoded by HLX48_RS01760.
- MNXM1105732 -> MNXM1105731 in the cytosol_6. MNXR95693_c6, encoded by HLX48_RS01515.
- MNXM3 + 2 MNXM1105731 -> MNXM1 + MNXM9 + MNXM1104679 + MNXM40333 in the cytosol_6. MNXR190644_c6, encoded by HLX48_RS04075 or HLX48_RS08690.
- MNXM1104679 + MNXM3 + MNXM739165 -> MNXM1 + MNXM9 + MNXM40333 + MNXM740296 in the cytosol_6. MNXR151761_c6, encoded by HLX48_RS11005.
- H2O + 2 MNXM1 + MNXM802 -> MNXM13 + MNXM729302 + MNXM144 in the cytosol_6. MNXR96347_c6, encoded by HLX48_RS10110.
- MNXM13 + MNXM7305 -> 2 MNXM1 + MNXM11393 in the cytosol_6. MNXR136228_c6_r, no gene assigned.
- 2 MNXM1 + MNXM11393 -> MNXM13 + MNXM7305 in the cytosol_6. MNXR136228_c6, no gene assigned.
- MNXM13 + MNXM7294 -> 2 MNXM1 + MNXM11359 in the cytosol_6. MNXR136229_c6_r, no gene assigned.
- 2 MNXM1 + MNXM11359 -> MNXM13 + MNXM7294 in the cytosol_6. MNXR136229_c6, no gene assigned.
- MNXM13 + MNXM7308 -> 2 MNXM1 + MNXM11399 in the cytosol_6. MNXR136230_c6_r, no gene assigned.
- 2 MNXM1 + MNXM11399 -> MNXM13 + MNXM7308 in the cytosol_6. MNXR136230_c6, no gene assigned.
- MNXM13 + MNXM7307 -> 2 MNXM1 + MNXM11397 in the cytosol_6. MNXR136231_c6_r, no gene assigned.
- 2 MNXM1 + MNXM11397 -> MNXM13 + MNXM7307 in the cytosol_6. MNXR136231_c6, no gene assigned.
- MNXM13 + MNXM7295 -> 2 MNXM1 + MNXM11361 in the cytosol_6. MNXR136232_c6_r, encoded by HLX48_RS03370 or HLX48_RS06525 or HLX48_RS09040 or HLX48_RS09145 or HLX48_RS09150 or HLX48_RS12780.
- 2 MNXM1 + MNXM11361 -> MNXM13 + MNXM7295 in the cytosol_6. MNXR136232_c6, no gene assigned.
- MNXM13 + MNXM7306 -> 2 MNXM1 + MNXM11395 in the cytosol_6. MNXR136233_c6_r, encoded by HLX48_RS00875.
- 2 MNXM1 + MNXM11395 -> MNXM13 + MNXM7306 in the cytosol_6. MNXR136233_c6, encoded by HLX48_RS10870 or HLX48_RS13800.
- 2 MNXM1 + MNXM13 + MNXM2328 -> MNXM5657 in the cytosol_6. MNXR112361_c6_r, encoded by HLX48_RS05015.
- MNXM5657 -> 2 MNXM1 + MNXM13 + MNXM2328 in the cytosol_6. MNXR112361_c6, encoded by HLX48_RS06795.
- MNXM1 + MNXM1103557 -> MNXM1104823 + MNXM13 in the cytosol_6. MNXR188594_c6, encoded by HLX48_RS04810.
- MNXM1104823 + MNXM733171 -> MNXM1104754 + MNXM733032 in the cytosol_6. MNXR125647_c6_r, encoded by HLX48_RS02275.
- MNXM1104754 + MNXM733032 -> MNXM1104823 + MNXM733171 in the cytosol_6. MNXR125647_c6, encoded by (HLX48_RS04555 or HLX48_RS07485 or HLX48_RS09055) and (HLX48_RS09260 or HLX48_RS09265).
- MNXM1104823 + MNXM732171 -> MNXM733032 + MNXM730303 in the cytosol_6. MNXR151527_c6_r, encoded by HLX48_RS01130 or HLX48_RS01630 or HLX48_RS01780 or HLX48_RS04010 or HLX48_RS04220 or HLX48_RS04615 or HLX48_RS04805 or HLX48_RS08190 or HLX48_RS08755 or HLX48_RS08905 or HLX48_RS12920.
- MNXM733032 + MNXM730303 -> MNXM1104823 + MNXM732171 in the cytosol_6. MNXR151527_c6, encoded by HLX48_RS01130 or HLX48_RS01630 or HLX48_RS01780 or HLX48_RS04070 or HLX48_RS04220 or HLX48_RS04615 or HLX48_RS08190 or HLX48_RS08755 or HLX48_RS08905.
- MNXM1104823 + MNXM732762 -> MNXM733032 + MNXM732168 in the cytosol_6. MNXR145902_c6_r, encoded by HLX48_RS02415 and HLX48_RS05685.
- MNXM733032 + MNXM732168 -> MNXM1104823 + MNXM732762 in the cytosol_6. MNXR145902_c6, encoded by HLX48_RS01130 or HLX48_RS01630 or HLX48_RS01780 or HLX48_RS04070 or HLX48_RS04220 or HLX48_RS04615 or HLX48_RS08190 or HLX48_RS08755 or HLX48_RS08905.
- 2 MNXM1 + MNXM11 + MNXM1104823 -> H2O + MNXM1101474 in the cytosol_6. MNXR188547_c6_r, no gene assigned.
- H2O + MNXM3 + MNXM37 + MNXM1101474 -> 2 MNXM1 + MNXM9 + MNXM40333 + MNXM741173 + MNXM1103718 in the cytosol_6. MNXR190850_c6, encoded by HLX48_RS07605.
- MNXM1103718 + MNXM734869 -> MNXM1 + MNXM11 + MNXM1108329 in the cytosol_6. MNXR148108_c6, encoded by HLX48_RS07025.
- MNXM1108329 + MNXM731760 -> MNXM1 + MNXM1103302 + MNXM1101307 in the cytosol_6. MNXR145665_c6, encoded by HLX48_RS02410 and HLX48_RS05685.
- MNXM1108329 + MNXM1101307 -> MNXM1 + MNXM1103302 + MNXM1104740 in the cytosol_6. MNXR145669_c6, encoded by HLX48_RS01130 or HLX48_RS01630 or HLX48_RS01780 or HLX48_RS04010 or HLX48_RS04220 or HLX48_RS04615 or HLX48_RS04805 or HLX48_RS08190 or HLX48_RS08755 or HLX48_RS08905 or HLX48_RS12920.
- H2O + MNXM1103302 -> MNXM1104056 + MNXM761 in the cytosol_6. MNXR190816_c6, encoded by HLX48_RS11120.
- MNXM3 + MNXM1104056 -> MNXM1 + MNXM728294 + MNXM1104453 in the cytosol_6. MNXR189826_c6, encoded by HLX48_RS14765.
- H2O + MNXM37 + MNXM1104453 -> MNXM1 + MNXM11 + MNXM741173 + MNXM1104549 in the cytosol_6. MNXR188137_c6, encoded by HLX48_RS10235.
- MNXM3 + MNXM29 + MNXM1104549 -> MNXM1 + MNXM9 + MNXM40333 + MNXM1104522 in the cytosol_6. MNXR188698_c6, encoded by HLX48_RS00095.
- MNXM1102376 + MNXM1104522 -> MNXM1 + MNXM1103936 + MNXM1094915 in the cytosol_6. MNXR165700_c6, encoded by HLX48_RS01130 or HLX48_RS01630 or HLX48_RS01780 or HLX48_RS04010 or HLX48_RS04220 or HLX48_RS04805 or HLX48_RS08190 or HLX48_RS15025.
- H2O + MNXM3 + MNXM37 + MNXM1094915 -> MNXM1 + MNXM9 + MNXM40333 + MNXM741173 + MNXM1094916 in the cytosol_6. MNXR165854_c6, encoded by HLX48_RS04040.
- MNXM3 + MNXM1094916 -> MNXM1 + MNXM9 + MNXM40333 + MNXM1105983 in the cytosol_6. MNXR108734_c6, no gene assigned.
- MNXM3 + MNXM60 + MNXM1105983 -> MNXM1 + MNXM9 + MNXM40333 + MNXM728322 in the cytosol_6. MNXR111053_c6, encoded by HLX48_RS01735 or HLX48_RS02985 or HLX48_RS02975 or HLX48_RS08060.
- MNXM1 + MNXM1105740 -> MNXM13 + MNXM159 in the cytosol_6. MNXR192572_c6, encoded by HLX48_RS12410.
- MNXM1705 + MNXM159 -> MNXM256 + MNXM726902 in the cytosol_6. MNXR151559_c6, encoded by HLX48_RS02410 and HLX48_RS05685.
- H2O + MNXM256 -> 2 MNXM1 + MNXM9 + MNXM662 in the cytosol_6. MNXR104756_c6, encoded by HLX48_RS08755 or HLX48_RS12920.
- MNXM1 + MNXM738702 + MNXM1108073 -> MNXM9 + MNXM5 + MNXM739946 in the cytosol_6. MNXR191945_c6, encoded by HLX48_RS11210.
- MNXM5 + MNXM1107192 -> MNXM738702 + MNXM13 + MNXM23 in the cytosol_6. MNXR101443_c6, encoded by HLX48_RS09300.
- MNXM1 + MNXM23 + MNXM1024 -> MNXM13 + MNXM730605 in the cytosol_6. MNXR145926_c6, encoded by HLX48_RS01920.
- MNXM727276 + MNXM730605 -> MNXM1104266 + MNXM1277 in the cytosol_6. MNXR189782_c6_r, encoded by HLX48_RS03985 or HLX48_RS05015 or HLX48_RS06020 or HLX48_RS06730 or HLX48_RS08750 or HLX48_RS09450 or HLX48_RS13100.
- MNXM1104266 + MNXM1104065 -> MNXM1 + MNXM727276 + MNXM1105999 in the cytosol_6. MNXR190527_c6, encoded by HLX48_RS00695 or HLX48_RS12495.
- MNXM1105999 -> MNXM729920 in the cytosol_6. MNXR152761_c6, encoded by HLX48_RS04040.
- MNXM729920 -> MNXM1105999 in the cytosol_6. MNXR152761_c6_r, encoded by HLX48_RS01600.
- H2O + 2 MNXM1 + MNXM1243 -> MNXM13 + MNXM729302 + MNXM118 in the cytosol_6. MNXR96800_c6, encoded by (HLX48_RS04555 or HLX48_RS07485 or HLX48_RS09055) and (HLX48_RS09260 or HLX48_RS09265).
- MNXM3 + MNXM741173 + MNXM118 -> MNXM1 + MNXM9 + MNXM40333 + MNXM731265 in the cytosol_6. MNXR145008_c6, encoded by HLX48_RS04540 or HLX48_RS05815 or HLX48_RS05830.
- MNXM1 + MNXM738702 + MNXM1102150 -> MNXM5 + MNXM1104393 in the cytosol_6. MNXR145718_c6, encoded by HLX48_RS00955 or HLX48_RS02400.
- H2O + MNXM5 + MNXM741173 -> MNXM1 + MNXM738702 + MNXM729302 + MNXM20 in the cytosol_6. MNXR100086_c6, encoded by HLX48_RS00455.
- H2O + MNXM1 + MNXM168 -> MNXM729302 + MNXM732487 in the cytosol_6. MNXR152871_c6, encoded by HLX48_RS02840 or HLX48_RS11865.
- MNXM3 + MNXM729302 + MNXM1103300 -> 2 MNXM1 + MNXM11 + MNXM8 + MNXM728294 in the cytosol_6. MNXR188487_c6, encoded by HLX48_RS01375 and HLX48_RS01370 and (HLX48_RS01230 or HLX48_RS10715 or HLX48_RS11585).
- MNXM1 + MNXM11 + MNXM100 -> MNXM83 + MNXM132 in the cytosol_6. MNXR97512_c6_r, encoded by HLX48_RS12500 or HLX48_RS13950.
- MNXM83 + MNXM132 -> MNXM1 + MNXM11 + MNXM100 in the cytosol_6. MNXR97512_c6, encoded by HLX48_RS05880.
- MNXM83 + MNXM100 -> MNXM1 + MNXM1103344 + MNXM11 in the cytosol_6. MNXR191085_c6, encoded by HLX48_RS04040.
- MNXM1103344 + 5 MNXM83 -> 5 MNXM1 + 5 MNXM11 + MNXM811 in the cytosol_6. MNXR188567_c6, encoded by HLX48_RS13985.
- MNXM11 + MNXM1105949 -> MNXM1106068 + MNXM394 in the cytosol_6. MNXR133779_c6_r, encoded by HLX48_RS03985 or HLX48_RS05015 or HLX48_RS06730 or HLX48_RS08750 or HLX48_RS09450 or HLX48_RS13100.
- MNXM1106068 -> MNXM1105858 in the cytosol_6. MNXR145962_c6, encoded by HLX48_RS11940.
- MNXM1105858 -> MNXM1107898 in the cytosol_6. MNXR191975_c6, encoded by HLX48_RS02250 and HLX48_RS02255.
- MNXM1107898 -> MNXM1105858 in the cytosol_6. MNXR191975_c6_r, encoded by HLX48_RS10110.
- MNXM5 + MNXM1105858 -> MNXM1 + MNXM738702 + MNXM1104491 in the cytosol_6. MNXR192434_c6, encoded by HLX48_RS04215.
- MNXM1 + MNXM738702 + MNXM1104491 -> MNXM5 + MNXM1105858 in the cytosol_6. MNXR192434_c6_r, encoded by HLX48_RS12500.
- MNXM1105858 -> MNXM1105856 in the cytosol_6. MNXR191107_c6, encoded by ((HLX48_RS00340 or HLX48_RS00845 or HLX48_RS08855) and (HLX48_RS01130 or HLX48_RS01240 or HLX48_RS01630 or HLX48_RS01780 or HLX48_RS02135 or HLX48_RS02840 or HLX48_RS03110 or HLX48_RS03750 or HLX48_RS04010 or HLX48_RS04215 or HLX48_RS04220 or HLX48_RS04630 or HLX48_RS04610 or HLX48_RS04615 or HLX48_RS04625 or HLX48_RS04805 or HLX48_RS04810 or HLX48_RS05015 or HLX48_RS05680 or HLX48_RS08190 or HLX48_RS08360 or HLX48_RS08755 or HLX48_RS08870 or HLX48_RS08905 or HLX48_RS11130 or HLX48_RS11580 or HLX48_RS11865 or HLX48_RS12075 or HLX48_RS12415 or HLX48_RS12455 or HLX48_RS12920 or HLX48_RS13595 or HLX48_RS13870 or HLX48_RS14220) and (HLX48_RS03710 or HLX48_RS08860) and HLX48_RS09075 and HLX48_RS14520 and HLX48_RS14905) or HLX48_RS14240.
- MNXM5 + MNXM1105856 -> MNXM1 + MNXM738702 + MNXM1104491 in the cytosol_6. MNXR191105_c6, encoded by ((HLX48_RS00340 or HLX48_RS00845 or HLX48_RS08855) and (HLX48_RS01130 or HLX48_RS01240 or HLX48_RS01630 or HLX48_RS01780 or HLX48_RS02135 or HLX48_RS02840 or HLX48_RS03110 or HLX48_RS03750 or HLX48_RS04010 or HLX48_RS04215 or HLX48_RS04220 or HLX48_RS04630 or HLX48_RS04610 or HLX48_RS04615 or HLX48_RS04625 or HLX48_RS04805 or HLX48_RS04810 or HLX48_RS05015 or HLX48_RS05680 or HLX48_RS08190 or HLX48_RS08360 or HLX48_RS08755 or HLX48_RS08870 or HLX48_RS08905 or HLX48_RS11130 or HLX48_RS11580 or HLX48_RS11865 or HLX48_RS12075 or HLX48_RS12415 or HLX48_RS12455 or HLX48_RS12920 or HLX48_RS13595 or HLX48_RS13870 or HLX48_RS14220) and (HLX48_RS03710 or HLX48_RS08860) and HLX48_RS09075 and HLX48_RS14520 and HLX48_RS14905) or HLX48_RS14240.
- MNXM1 + MNXM738702 + MNXM1104491 -> MNXM5 + MNXM1105856 in the cytosol_6. MNXR191105_c6_r, encoded by (HLX48_RS01910 or HLX48_RS12750 or HLX48_RS14020) and HLX48_RS12745.
- MNXM1105856 -> MNXM1107898 in the cytosol_6. MNXR191976_c6, no gene assigned.
- MNXM1107898 + MNXM258 -> MNXM739946 + MNXM733314 in the cytosol_6. MNXR112107_c6_r, encoded by HLX48_RS02630.
- MNXM739946 + MNXM733314 -> MNXM1104056 + MNXM186 in the cytosol_6. MNXR152015_c6, encoded by HLX48_RS09065.
- MNXM1104056 -> MNXM145 in the cytosol_6. MNXR189850_c6, encoded by HLX48_RS08300.
- MNXM3 + MNXM145 -> MNXM1 + MNXM40333 + MNXM1106709 in the cytosol_6. MNXR191166_c6, encoded by HLX48_RS08855 and HLX48_RS08860.
- 2 MNXM1 + MNXM738702 + MNXM1105060 -> MNXM5 + MNXM114 in the cytosol_6. MNXR102302_c6, encoded by HLX48_RS01130 or HLX48_RS01630 or HLX48_RS01780 or HLX48_RS04220 or HLX48_RS04615 or HLX48_RS04805 or HLX48_RS08190 or HLX48_RS08755 or HLX48_RS08905 or HLX48_RS12920.
- MNXM3 + MNXM114 + MNXM90667 -> 2 MNXM1 + MNXM11 + MNXM728294 + MNXM732984 in the cytosol_6. MNXR146137_c6, encoded by HLX48_RS02775 or HLX48_RS13800.
- MNXM11 + MNXM1103300 -> MNXM3 + MNXM1108016 in the cytosol_6. MNXR188513_c6_r, encoded by HLX48_RS00015 or HLX48_RS02945.
- MNXM3 + MNXM1108016 -> MNXM11 + MNXM1103300 in the cytosol_6. MNXR188513_c6, encoded by HLX48_RS11950.
- H2O + MNXM3 + MNXM37 + MNXM1103300 -> 2 MNXM1 + MNXM11 + MNXM8 + MNXM741173 + MNXM728294 in the cytosol_6. MNXR190938_c6, encoded by HLX48_RS00695 or HLX48_RS12495.
- MNXM11 + MNXM1104543 -> MNXM3 + MNXM373 in the cytosol_6. MNXR190696_c6_r, encoded by HLX48_RS03480 and HLX48_RS09265.
- MNXM3 + MNXM373 -> MNXM11 + MNXM1104543 in the cytosol_6. MNXR190696_c6, encoded by HLX48_RS10810.
- MNXM3 + MNXM1104543 -> MNXM1 + MNXM40333 + MNXM727276 in the cytosol_6. MNXR190944_c6, encoded by HLX48_RS12535.
- MNXM1 + MNXM738702 + MNXM1104633 -> MNXM5 + MNXM1106160 in the cytosol_6. MNXR152845_c6, encoded by HLX48_RS01130 or HLX48_RS01630 or HLX48_RS01780 or HLX48_RS04010 or HLX48_RS04220 or HLX48_RS04615 or HLX48_RS04805 or HLX48_RS08190 or HLX48_RS08755 or HLX48_RS08905 or HLX48_RS12920.
- H2O + MNXM1106160 -> MNXM1 + MNXM108 + MNXM727276 in the cytosol_6. MNXR190986_c6, encoded by HLX48_RS04365 or HLX48_RS11580 or HLX48_RS13870.
- MNXM3 + MNXM108 + MNXM727276 -> MNXM1 + MNXM11 + MNXM728294 + MNXM1106160 in the cytosol_6. MNXR191008_c6, encoded by HLX48_RS03435 or HLX48_RS06505.
- MNXM1 + MNXM1105937 + MNXM1106160 -> MNXM1105762 + MNXM1104633 in the cytosol_6. MNXR192393_c6, encoded by HLX48_RS05795.
- H2O + MNXM1104633 -> MNXM1106166 in the cytosol_6. MNXR192055_c6_r, encoded by HLX48_RS05685.
- MNXM8 + MNXM1106166 -> MNXM1 + MNXM10 + MNXM1104713 in the cytosol_6. MNXR192518_c6, encoded by HLX48_RS02195.
- 2 MNXM1 + MNXM10 + MNXM733010 -> H2O + MNXM8 + MNXM2687 in the cytosol_6. MNXR95015_c6, encoded by HLX48_RS01130 or HLX48_RS01630 or HLX48_RS01780 or HLX48_RS04010 or HLX48_RS04220 or HLX48_RS04615 or HLX48_RS04805 or HLX48_RS08190 or HLX48_RS08755 or HLX48_RS08905.
- H2O + MNXM8 + MNXM2687 -> 2 MNXM1 + MNXM10 + MNXM733010 in the cytosol_6. MNXR95015_c6_r, encoded by HLX48_RS01130 or HLX48_RS01630 or HLX48_RS01780 or HLX48_RS04010 or HLX48_RS04220 or HLX48_RS04615 or HLX48_RS04805 or HLX48_RS08190 or HLX48_RS08755 or HLX48_RS08905 or HLX48_RS12920.
- 2 MNXM1 + MNXM10 + MNXM114185 -> MNXM8 + MNXM722 in the cytosol_6. MNXR109547_c6, encoded by HLX48_RS10715.
- H2O + MNXM8 -> 2 MNXM1 + MNXM355 + MNXM728294 in the cytosol_6. MNXR145755_c6, encoded by HLX48_RS02515.
- MNXM1 + MNXM737787 + MNXM1106160 -> MNXM727276 + MNXM13 + MNXM559 in the cytosol_6. MNXR188842_c6, encoded by HLX48_RS09855.
- MNXM3 + MNXM727276 + MNXM26 -> MNXM1 + MNXM1104266 + MNXM11 + MNXM728294 in the cytosol_6. MNXR190571_c6, encoded by HLX48_RS02125.
- MNXM1104266 + MNXM1277 -> MNXM727276 + MNXM730605 in the cytosol_6. MNXR189782_c6, encoded by HLX48_RS10810.
- MNXM727276 + MNXM1103443 -> MNXM1 + MNXM1104266 + MNXM728294 in the cytosol_6. MNXR189030_c6, encoded by HLX48_RS01130 or HLX48_RS01630 or HLX48_RS01780 or HLX48_RS04010 or HLX48_RS04220 or HLX48_RS04615 or HLX48_RS04805 or HLX48_RS08190 or HLX48_RS08755 or HLX48_RS08905 or HLX48_RS12920.
- MNXM1104266 + MNXM1093479 -> MNXM727276 + MNXM1104685 in the cytosol_6. MNXR190501_c6, encoded by HLX48_RS02195.
- MNXM1 + MNXM738702 + MNXM1104685 -> MNXM5 + MNXM4928 in the cytosol_6. MNXR188798_c6, encoded by HLX48_RS09505.
- MNXM5 + MNXM4928 -> MNXM1 + MNXM738702 + MNXM1104685 in the cytosol_6. MNXR188798_c6_r, encoded by (HLX48_RS02875 or HLX48_RS09075 or HLX48_RS09070) and HLX48_RS05945.
- MNXM727276 + MNXM1104685 -> MNXM1104266 + MNXM1093479 in the cytosol_6. MNXR190501_c6_r, encoded by HLX48_RS00845 and HLX48_RS00850.
- MNXM1 + MNXM1105937 + MNXM1093479 -> MNXM1105762 + MNXM1106007 in the cytosol_6. MNXR192397_c6, encoded by HLX48_RS02645.
- MNXM1105762 + MNXM1104270 -> MNXM1 + MNXM1105937 + MNXM1104300 in the cytosol_6. MNXR192395_c6, encoded by HLX48_RS05035 or HLX48_RS04555 or HLX48_RS09055 or HLX48_RS09695.
- 4 MNXM1 + MNXM3 + MNXM60 + MNXM1104300 -> MNXM9 + MNXM40333 + MNXM1104259 in the cytosol_6. MNXR150454_c6, encoded by HLX48_RS05015.
- 2 MNXM40333 -> MNXM1 + MNXM3 + MNXM728294 in the cytosol_6. MNXR95450_c6_r, encoded by HLX48_RS01280 and HLX48_RS01285 and HLX48_RS05760.
- MNXM1 + MNXM738702 + MNXM735438 + MNXM164 -> H2O + MNXM5 + MNXM1137687 in the cytosol_6. MNXR195431_c6, encoded by HLX48_RS04635 or HLX48_RS08290 or HLX48_RS09975 or HLX48_RS14840.
- MNXM735438 + MNXM1137687 -> 2 MNXM1 + MNXM1134 in the cytosol_6. MNXR195374_c6, encoded by HLX48_RS04555 or HLX48_RS09055.
- MNXM1 + MNXM1134 -> MNXM726914 in the cytosol_6. MNXR145737_c6_r, encoded by HLX48_RS04365.
- MNXM726914 -> MNXM1 + MNXM1134 in the cytosol_6. MNXR145737_c6, encoded by HLX48_RS10105.
- MNXM1 + MNXM737312 -> H2O + MNXM13 + MNXM730221 in the cytosol_6. MNXR151441_c6, no gene assigned.